Transport in Saccharomyces cerevisiae S288C (part 3 of 40)
Subsystem of modelSCE_BGL (edkerk/pcSecYeastSpecies), a genome-scale metabolic model of Saccharomyces cerevisiae S288C. It holds 9744 reactions and 290 genes.
The model file names no subsystems; reactions are grouped by the subsystem or pathway that their identifiers have in BiGG, VMH, KEGG or MetaCyc, so a group may be only a fragment of its pathway.

520. L-alanine transport
   L-alanine [mitochondrion] -> L-alanine [cytoplasm]

521. L-alanine transport
   H+ [cytoplasm] + L-alanine [cytoplasm] -> H+ [extracellular] + L-alanine [extracellular]
   Genes: BAP2 [YBR068C]

522. L-alanine transport
   H+ [extracellular] + L-alanine [extracellular] -> H+ [cytoplasm] + L-alanine [cytoplasm]
   Genes: BAP2 [YBR068C]

523. L-alanine transport
   H+ [cytoplasm] + L-alanine [cytoplasm] -> H+ [extracellular] + L-alanine [extracellular]
   Genes: AGP1 [YCL025C]

524. L-alanine transport
   H+ [extracellular] + L-alanine [extracellular] -> H+ [cytoplasm] + L-alanine [cytoplasm]
   Genes: AGP1 [YCL025C]

525. L-alanine transport
   H+ [cytoplasm] + L-alanine [cytoplasm] -> H+ [extracellular] + L-alanine [extracellular]
   Genes: BAP3 [YDR046C]

526. L-alanine transport
   H+ [extracellular] + L-alanine [extracellular] -> H+ [cytoplasm] + L-alanine [cytoplasm]
   Genes: BAP3 [YDR046C]

527. L-alanine transport
   H+ [cytoplasm] + L-alanine [cytoplasm] -> H+ [extracellular] + L-alanine [extracellular]
   Genes: GAP1 [YKR039W]

528. L-alanine transport
   H+ [extracellular] + L-alanine [extracellular] -> H+ [cytoplasm] + L-alanine [cytoplasm]
   Genes: GAP1 [YKR039W]

529. L-alanine transport
   H+ [cytoplasm] + L-alanine [cytoplasm] -> H+ [extracellular] + L-alanine [extracellular]
   Genes: TAT2 [YOL020W]

530. L-alanine transport
   H+ [extracellular] + L-alanine [extracellular] -> H+ [cytoplasm] + L-alanine [cytoplasm]
   Genes: TAT2 [YOL020W]

531. L-alanine transport
   H+ [cytoplasm] + L-alanine [cytoplasm] -> H+ [extracellular] + L-alanine [extracellular]
   Genes: PUT4 [YOR348C]

532. L-alanine transport
   H+ [extracellular] + L-alanine [extracellular] -> H+ [cytoplasm] + L-alanine [cytoplasm]
   Genes: PUT4 [YOR348C]

533. L-alanine transport
   H+ [cytoplasm] + L-alanine [cytoplasm] -> H+ [extracellular] + L-alanine [extracellular]
   Genes: DIP5 [YPL265W]

534. L-alanine transport
   H+ [extracellular] + L-alanine [extracellular] -> H+ [cytoplasm] + L-alanine [cytoplasm]
   Genes: DIP5 [YPL265W]

535. L-alanine transport in via proton symport
   H+ [cytoplasm] + L-alanine [cytoplasm] <-> H+ [vacuole] + L-alanine [vacuole]

536. L-arabinitol transport
   L-arabinitol [extracellular] <-> L-arabinitol [cytoplasm]

537. L-carnitine transport
   (R)-carnitine [mitochondrion] -> (R)-carnitine [cytoplasm]
   Genes: CRC1 [YOR100C]

538. L-erythro-4-hydroxyglutamate transport
   erythro-4-hydroxy-L-glutamic acid [cytoplasm] <-> erythro-4-hydroxy-L-glutamic acid [mitochondrion]

539. L-erythro-4-hydroxyglutamate transport
   erythro-4-hydroxy-L-glutamic acid [cytoplasm] <-> erythro-4-hydroxy-L-glutamic acid [peroxisome]

540. L-homoserine transport
   L-homoserine [extracellular] <-> L-homoserine [cytoplasm]

541. L-isoleucine transport
   L-isoleucine [mitochondrion] -> L-isoleucine [cytoplasm]

542. L-isoleucine transport
   L-isoleucine [cytoplasm] -> L-isoleucine [vacuole]
   Genes: ATG22 [YCL038C]

543. L-isoleucine transport
   L-isoleucine [vacuole] -> L-isoleucine [cytoplasm]
   Genes: ATG22 [YCL038C]

544. L-isoleucine transport
   L-isoleucine [cytoplasm] + H+ [vacuole] -> H+ [cytoplasm] + L-isoleucine [vacuole]
   Genes: AVT1 [YJR001W]

545. L-isoleucine transport
   H+ [vacuole] + L-isoleucine [vacuole] -> H+ [cytoplasm] + L-isoleucine [cytoplasm]
   Genes: AVT3 [YKL146W]

546. L-isoleucine transport
   H+ [cytoplasm] + L-isoleucine [cytoplasm] -> H+ [extracellular] + L-isoleucine [extracellular]
   Genes: BAP2 [YBR068C]

547. L-isoleucine transport
   H+ [extracellular] + L-isoleucine [extracellular] -> H+ [cytoplasm] + L-isoleucine [cytoplasm]
   Genes: BAP2 [YBR068C]

548. L-isoleucine transport
   H+ [cytoplasm] + L-isoleucine [cytoplasm] -> H+ [extracellular] + L-isoleucine [extracellular]
   Genes: TAT1 [YBR069C]

549. L-isoleucine transport
   H+ [extracellular] + L-isoleucine [extracellular] -> H+ [cytoplasm] + L-isoleucine [cytoplasm]
   Genes: TAT1 [YBR069C]

550. L-isoleucine transport
   H+ [cytoplasm] + L-isoleucine [cytoplasm] -> H+ [extracellular] + L-isoleucine [extracellular]
   Genes: AGP1 [YCL025C]

551. L-isoleucine transport
   H+ [extracellular] + L-isoleucine [extracellular] -> H+ [cytoplasm] + L-isoleucine [cytoplasm]
   Genes: AGP1 [YCL025C]

552. L-isoleucine transport
   H+ [cytoplasm] + L-isoleucine [cytoplasm] -> H+ [extracellular] + L-isoleucine [extracellular]
   Genes: BAP3 [YDR046C]

553. L-isoleucine transport
   H+ [extracellular] + L-isoleucine [extracellular] -> H+ [cytoplasm] + L-isoleucine [cytoplasm]
   Genes: BAP3 [YDR046C]

554. L-isoleucine transport
   H+ [cytoplasm] + L-isoleucine [cytoplasm] -> H+ [extracellular] + L-isoleucine [extracellular]
   Genes: GAP1 [YKR039W]

555. L-isoleucine transport
   H+ [extracellular] + L-isoleucine [extracellular] -> H+ [cytoplasm] + L-isoleucine [cytoplasm]
   Genes: GAP1 [YKR039W]

556. L-isoleucine transport
   H+ [vacuole] + L-isoleucine [vacuole] -> H+ [cytoplasm] + L-isoleucine [cytoplasm]
   Genes: AVT4 [YNL101W]

557. mannan transport
   mannan [cytoplasm] <-> mannan [endoplasmic reticulum]

558. MIPC transport
   mannosylinositol phosphorylceramide A (C24) [Golgi] <-> mannosylinositol phosphorylceramide A (C24) [endoplasmic reticulum]

559. MIPC transport
   mannosylinositol phosphorylceramide B (C24) [Golgi] <-> mannosylinositol phosphorylceramide B (C24) [endoplasmic reticulum]

560. MIPC transport
   mannosylinositol phosphorylceramide B' (C24) [Golgi] <-> mannosylinositol phosphorylceramide B' (C24) [endoplasmic reticulum]

561. MIPC transport
   mannosylinositol phosphorylceramide C (C24) [Golgi] <-> mannosylinositol phosphorylceramide C (C24) [endoplasmic reticulum]

562. MIPC transport
   mannosylinositol phosphorylceramide D (C24) [Golgi] <-> mannosylinositol phosphorylceramide D (C24) [endoplasmic reticulum]

563. MIPC transport
   mannosylinositol phosphorylceramide A (C26) [Golgi] <-> mannosylinositol phosphorylceramide A (C26) [endoplasmic reticulum]

564. MIPC transport
   mannosylinositol phosphorylceramide B (C26) [Golgi] <-> mannosylinositol phosphorylceramide B (C26) [endoplasmic reticulum]

565. MIPC transport
   mannosylinositol phosphorylceramide B' (C26) [Golgi] <-> mannosylinositol phosphorylceramide B' (C26) [endoplasmic reticulum]

566. MIPC transport
   mannosylinositol phosphorylceramide C (C26) [Golgi] <-> mannosylinositol phosphorylceramide C (C26) [endoplasmic reticulum]

567. MIPC transport
   mannosylinositol phosphorylceramide D (C26) [Golgi] <-> mannosylinositol phosphorylceramide D (C26) [endoplasmic reticulum]

568. NADPH transport
   NADPH [cytoplasm] <-> NADPH [endoplasmic reticulum]

569. NH3 transport
   ammonium [cytoplasm] <-> ammonium [mitochondrion]

570. nicotinamide diffusion
   nicotinamide [cytoplasm] <-> nicotinamide [nucleus]

571. NMN transport
   NMN [extracellular] -> NMN [cytoplasm]

572. NMN transport
   NMN [cytoplasm] <-> NMN [nucleus]

573. NMN transport
   NMN [cytoplasm] <-> NMN [peroxisome]

574. O2 transport
   oxygen [cytoplasm] <-> oxygen [endoplasmic reticulum]

575. O2 transport
   oxygen [cytoplasm] <-> oxygen [mitochondrion]

576. O2 transport
   oxygen [extracellular] <-> oxygen [cytoplasm]

577. O2 transport
   oxygen [cytoplasm] <-> oxygen [peroxisome]

578. octadecanoate (n-C18:0) transport
   stearate [extracellular] <-> stearate [cytoplasm]

579. octadecanoate (n-C18:0) transport
   stearate [cytoplasm] -> stearate [peroxisome]
   Genes: PXA2 [YKL188C] and PXA1 [YPL147W]

580. octadecanoate (n-C18:0) transport
   stearate [peroxisome] -> stearate [cytoplasm]
   Genes: PXA2 [YKL188C] and PXA1 [YPL147W]

581. stearate transport, cytoplasm-ER membrane
   stearate [cytoplasm] <-> stearate [endoplasmic reticulum membrane]

582. octadecanoate (n-C18:0) transport, cytoplasm-lipid particle
   stearate [cytoplasm] <-> stearate [lipid particle]

583. stearate transport, cell envelope-cytoplasm
   stearate [cell envelope] <-> stearate [cytoplasm]

584. stearate transport, mitochondrial membrane-cytoplasm
   stearate [mitochondrial membrane] <-> stearate [cytoplasm]

585. oxaloacetate transport
   oxaloacetate [cytoplasm] <-> oxaloacetate [extracellular]

586. oxidized glutathione uniport
   glutathione disulfide [extracellular] -> glutathione disulfide [cytoplasm]
   Genes: OPT1 [YJL212C]

587. transport GSSG from c to er
   glutathione disulfide [cytoplasm] <-> glutathione disulfide [endoplasmic reticulum]

588. oxidized thioredoxin transport
   TRX1 disulphide [cytoplasm] <-> TRX1 disulphide [peroxisome]

589. palmitoyl-CoA transport
   palmitoyl-CoA [cytoplasm] <-> palmitoyl-CoA [endoplasmic reticulum]

590. panthetheine 4'-phosphate transport
   pantetheine 4'-phosphate [cytoplasm] <-> pantetheine 4'-phosphate [mitochondrion]

591. PAP uniport
   adenosine 3',5'-bismonophosphate [extracellular] <-> adenosine 3',5'-bismonophosphate [cytoplasm]

592. adenosine 3',5'-bisphosphate transport
   adenosine 3',5'-bismonophosphate [cytoplasm] -> adenosine 3',5'-bismonophosphate [mitochondrion]
   Genes: MRX21 [YPR011C]

593. adenosine 3',5'-bisphosphate transport
   adenosine 3',5'-bismonophosphate [mitochondrion] -> adenosine 3',5'-bismonophosphate [cytoplasm]
   Genes: MRX21 [YPR011C]

594. phenylacetaldehyde transport
   phenylacetaldehyde [cytoplasm] <-> phenylacetaldehyde [extracellular]

595. phenylacetaldehyde transport
   phenylacetaldehyde [cytoplasm] <-> phenylacetaldehyde [mitochondrion]

596. phosphate transport
   phosphate [cytoplasm] -> phosphate [vacuole]
   Genes: PHO91 [YNR013C]

597. phosphate transport
   phosphate [vacuole] -> phosphate [cytoplasm]
   Genes: PHO91 [YNR013C]

598. protoporphyrinogen IX transport
   protoporphyrinogen [cytoplasm] <-> protoporphyrinogen [mitochondrion]

599. PRPP transport
   PRPP [cytoplasm] <-> PRPP [mitochondrion]

600. pyrophosphate transport
   diphosphate [cytoplasm] <-> diphosphate [mitochondrion]

601. quinolinate transport
   quinolinate [cytoplasm] <-> quinolinate [mitochondrion]

602. reduced thioredoxin transport
   TRX1 [cytoplasm] <-> TRX1 [peroxisome]

603. riboflavin transport
   riboflavin [extracellular] -> riboflavin [cytoplasm]
   Genes: MCH5 [YOR306C]

604. riboflavin transport
   riboflavin [cytoplasm] -> riboflavin [mitochondrion]

605. ribose transporter
   D-ribose [extracellular] -> D-ribose [cytoplasm]
   Genes: HXT7 [YDR342C]

606. ribose transporter
   D-ribose [extracellular] -> D-ribose [cytoplasm]
   Genes: HXT4 [YHR092C]

607. squalene transport
   squalene [cytoplasm] <-> squalene [endoplasmic reticulum]

608. squalene-2,3-epoxide transport
   (S)-2,3-epoxysqualene [endoplasmic reticulum] <-> (S)-2,3-epoxysqualene [cytoplasm]

609. succinate transport
   succinate [extracellular] <-> succinate [cytoplasm]

610. succinate transport
   phosphate [mitochondrion] + succinate [cytoplasm] -> phosphate [cytoplasm] + succinate [mitochondrion]
   Genes: DIC1 [YLR348C]

611. succinate-fumarate transport
   fumarate [mitochondrion] + succinate [cytoplasm] -> fumarate [cytoplasm] + succinate [mitochondrion]
   Genes: SFC1 [YJR095W]

612. thymidine transport
   thymidine [extracellular] <-> thymidine [cytoplasm]

613. tryptophol transport
   tryptophol [cytoplasm] <-> tryptophol [extracellular]

614. tryptophol transport
   tryptophol [cytoplasm] <-> tryptophol [mitochondrion]

615. water diffusion
   H2O [cytoplasm] -> H2O [endoplasmic reticulum]
   Genes: AQY2 [YLL052C]

616. water diffusion
   H2O [endoplasmic reticulum] -> H2O [cytoplasm]
   Genes: AQY2 [YLL052C]

617. water diffusion
   H2O [cytoplasm] -> H2O [endoplasmic reticulum]
   Genes: AQY1 [YPR192W]

618. water diffusion
   H2O [endoplasmic reticulum] -> H2O [cytoplasm]
   Genes: AQY1 [YPR192W]

619. water diffusion
   H2O [cytoplasm] <-> H2O [Golgi]

620. water diffusion
   H2O [cytoplasm] <-> H2O [mitochondrion]

621. water diffusion
   H2O [cytoplasm] <-> H2O [nucleus]

622. water diffusion
   H2O [cytoplasm] <-> H2O [peroxisome]

623. water diffusion
   H2O [cytoplasm] <-> H2O [vacuole]

624. xanthine transport
   9H-xanthine [extracellular] <-> 9H-xanthine [cytoplasm]

625. xanthosine transport
   xanthosine [extracellular] -> xanthosine [cytoplasm]

626. coenzyme A: cytoplasm to LP
   coenzyme A [cytoplasm] <-> coenzyme A [lipid particle]

627. proton leak
   H+ [cytoplasm] -> H+ [mitochondrion]

628. 14-demethyllanosterol transport
   14-demethyllanosterol [extracellular] <-> 14-demethyllanosterol [cytoplasm]

629. ergosta-5,7,22,24(28)-tetraen-3beta-ol transport
   ergosta-5,7,22,24(28)-tetraen-3beta-ol [extracellular] <-> ergosta-5,7,22,24(28)-tetraen-3beta-ol [cytoplasm]

630. ergosta-5,6,22,24,(28)-tetraen-3beta-ol transport
   ergosta-5,7,22,24(28)-tetraen-3beta-ol [cytoplasm] <-> ergosta-5,7,22,24(28)-tetraen-3beta-ol [endoplasmic reticulum]

631. octanoate (n-C8:0) transport
   octanoate [extracellular] <-> octanoate [cytoplasm]

632. fatty acid transport
   octanoate [cytoplasm] <-> octanoate [peroxisome]

633. decanoate (n-C10:0) transport
   decanoate [extracellular] <-> decanoate [cytoplasm]

634. fatty acid transport
   decanoate [cytoplasm] <-> decanoate [peroxisome]

635. laurate (n-C12:0) transport
   laurate [extracellular] <-> laurate [cytoplasm]

636. fatty acid transport
   laurate [cytoplasm] -> laurate [peroxisome]
   Genes: PXA2 [YKL188C] and PXA1 [YPL147W]

637. fatty acid transport
   laurate [peroxisome] -> laurate [cytoplasm]
   Genes: PXA2 [YKL188C] and PXA1 [YPL147W]

638. laurate transport, cytoplasm-ER membrane
   laurate [cytoplasm] <-> laurate [endoplasmic reticulum membrane]

639. laurate transport, ER membrane-lipid particle
   laurate [endoplasmic reticulum membrane] <-> laurate [lipid particle]

640. octadecenoate (n-C18:1) transport
   oleate [extracellular] <-> oleate [cytoplasm]

641. octadecenoate (n-C18:1) transport, cytoplasm-peroxisome
   oleate [cytoplasm] -> oleate [peroxisome]
   Genes: PXA2 [YKL188C] and PXA1 [YPL147W]

642. octadecenoate (n-C18:1) transport, cytoplasm-peroxisome
   oleate [peroxisome] -> oleate [cytoplasm]
   Genes: PXA2 [YKL188C] and PXA1 [YPL147W]

643. oleate transport, cytoplasm-ER membrane
   oleate [cytoplasm] <-> oleate [endoplasmic reticulum membrane]

644. oleate transporting out er
   oleate [endoplasmic reticulum] <-> oleate [endoplasmic reticulum membrane]

645. octadecenoate (n-C18:1) transport, cytoplasm-lipid particle
   oleate [cytoplasm] <-> oleate [lipid particle]

646. oleate transport, cell envelope-cytoplasm
   oleate [cell envelope] <-> oleate [cytoplasm]

647. oleate transport
   oleate [cytoplasm] <-> oleate [mitochondrion]

648. fatty acyl-CoA transport via ABC system (C12:0)
   H2O [cytoplasm] + ATP [cytoplasm] + lauroyl-CoA [cytoplasm] -> H+ [cytoplasm] + phosphate [cytoplasm] + ADP [cytoplasm] + lauroyl-CoA [peroxisome]
   Genes: PXA2 [YKL188C] and PXA1 [YPL147W]

649. fatty acyl-CoA transport via ABC system (C14:0)
   H2O [cytoplasm] + ATP [cytoplasm] + myristoyl-CoA [cytoplasm] -> H+ [cytoplasm] + phosphate [cytoplasm] + ADP [cytoplasm] + myristoyl-CoA [peroxisome]
   Genes: PXA2 [YKL188C] and PXA1 [YPL147W]

650. fatty acyl-CoA transport via ABC system (C16:0)
   H2O [cytoplasm] + ATP [cytoplasm] + palmitoyl-CoA [cytoplasm] -> H+ [cytoplasm] + phosphate [cytoplasm] + ADP [cytoplasm] + palmitoyl-CoA [peroxisome]
   Genes: PXA2 [YKL188C] and PXA1 [YPL147W]

651. fatty acyl-CoA transport via ABC system (C16:1)
   H2O [cytoplasm] + ATP [cytoplasm] + palmitoleoyl-CoA(4-) [cytoplasm] -> H+ [cytoplasm] + phosphate [cytoplasm] + ADP [cytoplasm] + palmitoleoyl-CoA(4-) [peroxisome]
   Genes: PXA2 [YKL188C] and PXA1 [YPL147W]

652. fatty acyl-CoA transport via ABC system (C18:0)
   H2O [cytoplasm] + ATP [cytoplasm] + stearoyl-CoA [cytoplasm] -> H+ [cytoplasm] + phosphate [cytoplasm] + ADP [cytoplasm] + stearoyl-CoA [peroxisome]
   Genes: PXA2 [YKL188C] and PXA1 [YPL147W]

653. fatty acyl-CoA transport via ABC system (C18:1)
   H2O [cytoplasm] + ATP [cytoplasm] + oleoyl-CoA [cytoplasm] -> H+ [cytoplasm] + phosphate [cytoplasm] + ADP [cytoplasm] + oleoyl-CoA [peroxisome]
   Genes: PXA2 [YKL188C] and PXA1 [YPL147W]

654. malonyl-CoA transport, cytoplasm-ER membrane
   malonyl-CoA [cytoplasm] <-> malonyl-CoA [endoplasmic reticulum membrane]

655. lauroyl-CoA transport, cytoplasm-ER membrane
   lauroyl-CoA [cytoplasm] <-> lauroyl-CoA [endoplasmic reticulum membrane]

656. myristoyl-CoA transport, cytoplasm-ER membrane
   myristoyl-CoA [cytoplasm] <-> myristoyl-CoA [endoplasmic reticulum membrane]

657. palmitoyl-CoA transport, cytoplasm-ER membrane
   palmitoyl-CoA [cytoplasm] <-> palmitoyl-CoA [endoplasmic reticulum membrane]

658. palmitoleoyl-CoA transport, cytoplasm-ER membrane
   palmitoleoyl-CoA(4-) [cytoplasm] <-> palmitoleoyl-CoA(4-) [endoplasmic reticulum membrane]

659. stearoyl-CoA transport, cytoplasm-ER membrane
   stearoyl-CoA [cytoplasm] <-> stearoyl-CoA [endoplasmic reticulum membrane]

660. oleoyl-CoA transport, cytoplasm-ER membrane
   oleoyl-CoA [cytoplasm] <-> oleoyl-CoA [endoplasmic reticulum membrane]

661. H+ transport, cytoplasm-ER membrane
   H+ [cytoplasm] <-> H+ [endoplasmic reticulum membrane]

662. H2O transport, cytoplasm-ER membrane
   H2O [cytoplasm] -> H2O [endoplasmic reticulum membrane]
   Genes: AQY2 [YLL052C]

663. H2O transport, cytoplasm-ER membrane
   H2O [endoplasmic reticulum membrane] -> H2O [cytoplasm]
   Genes: AQY2 [YLL052C]

664. H2O transport, cytoplasm-ER membrane
   H2O [cytoplasm] -> H2O [endoplasmic reticulum membrane]
   Genes: AQY1 [YPR192W]

665. H2O transport, cytoplasm-ER membrane
   H2O [endoplasmic reticulum membrane] -> H2O [cytoplasm]
   Genes: AQY1 [YPR192W]

666. CO2 transport, cytoplasm-ER membrane
   carbon dioxide [cytoplasm] <-> carbon dioxide [endoplasmic reticulum membrane]

667. coenzyme A transport, cytoplasm-ER membrane
   coenzyme A [cytoplasm] <-> coenzyme A [endoplasmic reticulum membrane]

668. NADPH transport, cytoplasm-ER membrane
   NADPH [cytoplasm] <-> NADPH [endoplasmic reticulum membrane]

669. O2 transport, cytoplasm-ER membrane
   oxygen [cytoplasm] <-> oxygen [endoplasmic reticulum membrane]

670. NADH transport, cytoplasm-ER membrane
   NADH [cytoplasm] <-> NADH [endoplasmic reticulum membrane]

671. NAD transport, cytoplasm-ER membrane
   NAD [cytoplasm] <-> NAD [endoplasmic reticulum membrane]

672. glycerol 3-phosphate transport, cytoplasm-ER membrane
   glycerol 3-phosphate [cytoplasm] <-> glycerol 3-phosphate [endoplasmic reticulum membrane]

673. diphosphate transport, cytoplasm-ER membrane
   diphosphate [cytoplasm] <-> diphosphate [endoplasmic reticulum membrane]

674. phosphate transport, cytoplasm-ER membrane
   phosphate [cytoplasm] <-> phosphate [endoplasmic reticulum membrane]

675. CDP transport, cytoplasm-ER membrane
   CDP [cytoplasm] <-> CDP [endoplasmic reticulum membrane]

676. CMP transport, cytoplasm-ER membrane
   CMP [cytoplasm] <-> CMP [endoplasmic reticulum membrane]

677. CDP-ethanolamine transport, cytoplasm-ER membrane
   CDP-ethanolamine [cytoplasm] <-> CDP-ethanolamine [endoplasmic reticulum membrane]

678. CDP-choline transport, cytoplasm-ER membrane
   CDP-choline [cytoplasm] <-> CDP-choline [endoplasmic reticulum membrane]

679. ATP transport, cytoplasm-ER membrane
   ATP [cytoplasm] <-> ATP [endoplasmic reticulum membrane]

680. AMP transport, cytoplasm-ER membrane
   AMP [cytoplasm] <-> AMP [endoplasmic reticulum membrane]

681. 1-phosphatidyl-1D-myo-inositol (1-16:0, 2-16:1) transport, cytoplasm-ER membrane
   1-phosphatidyl-1D-myo-inositol (1-16:0, 2-16:1) [cytoplasm] <-> 1-phosphatidyl-1D-myo-inositol (1-16:0, 2-16:1) [endoplasmic reticulum membrane]

682. 1-phosphatidyl-1D-myo-inositol (1-16:0, 2-16:1) transport, ER membrane-Golgi membrane
   1-phosphatidyl-1D-myo-inositol (1-16:0, 2-16:1) [endoplasmic reticulum membrane] <-> 1-phosphatidyl-1D-myo-inositol (1-16:0, 2-16:1) [Golgi membrane]

683. inositolphosphotransferase (PI (1-16:0, 2-16:1) MIPC-A (C24))
   mannosylinositol phosphorylceramide A (C24) [Golgi] + 1-phosphatidyl-1D-myo-inositol (1-16:0, 2-16:1) [Golgi membrane] -> inositol phosphomannosylinositol phosphoceramide A (C24) [Golgi] + diglyceride (1-16:0, 2-16:1) [Golgi membrane]
   Genes: IPT1 [YDR072C]

684. inositol phosphomannosylinositol phosphoceramide A (C24) [Golgi] SLIME rxn
   inositol phosphomannosylinositol phosphoceramide A (C24) [Golgi] -> 0.284483 C18:0 chain [cytoplasm] + 0.368644 C24:0 chain [cytoplasm] + 1.29853 inositol phosphomannosylinositol phosphoceramide backbone [Golgi]

685. inositol phosphomannosylinositol phosphoceramide transport
   inositol phosphomannosylinositol phosphoceramide backbone [Golgi] -> inositol phosphomannosylinositol phosphoceramide backbone [cytoplasm]

686. M(IP)2C transport
   inositol phosphomannosylinositol phosphoceramide A (C24) [Golgi] <-> inositol phosphomannosylinositol phosphoceramide A (C24) [endoplasmic reticulum]

687. inositolphosphotransferase (PI (1-16:0, 2-16:1) MIPC-A (C26))
   mannosylinositol phosphorylceramide A (C26) [Golgi] + 1-phosphatidyl-1D-myo-inositol (1-16:0, 2-16:1) [Golgi membrane] -> inositol phosphomannosylinositol phosphoceramide A (C26) [Golgi] + diglyceride (1-16:0, 2-16:1) [Golgi membrane]
   Genes: IPT1 [YDR072C]

688. inositol phosphomannosylinositol phosphoceramide A (C26) [Golgi] SLIME rxn
   inositol phosphomannosylinositol phosphoceramide A (C26) [Golgi] -> 0.284483 C18:0 chain [cytoplasm] + 0.396698 C26:0 chain [cytoplasm] + 1.32658 inositol phosphomannosylinositol phosphoceramide backbone [Golgi]

689. M(IP)2C transport
   inositol phosphomannosylinositol phosphoceramide A (C26) [Golgi] <-> inositol phosphomannosylinositol phosphoceramide A (C26) [endoplasmic reticulum]

690. inositolphosphotransferase (PI (1-16:0, 2-16:1) MIPC-B' (C24))
   mannosylinositol phosphorylceramide B' (C24) [Golgi] + 1-phosphatidyl-1D-myo-inositol (1-16:0, 2-16:1) [Golgi membrane] -> inositol phosphomannosylinositol phosphoceramide B' (C24) [Golgi] + diglyceride (1-16:0, 2-16:1) [Golgi membrane]
   Genes: IPT1 [YDR072C]

691. inositol phosphomannosylinositol phosphoceramide B' (C24) [Golgi] SLIME rxn
   inositol phosphomannosylinositol phosphoceramide B' (C24) [Golgi] -> 0.284483 C18:0 chain [cytoplasm] + 0.368644 C24:0 chain [cytoplasm] + 1.31453 inositol phosphomannosylinositol phosphoceramide backbone [Golgi]

692. M(IP)2C transport
   inositol phosphomannosylinositol phosphoceramide B' (C24) [Golgi] <-> inositol phosphomannosylinositol phosphoceramide B' (C24) [endoplasmic reticulum]

693. inositolphosphotransferase (PI (1-16:0, 2-16:1) MIPC-B' (C26))
   mannosylinositol phosphorylceramide B' (C26) [Golgi] + 1-phosphatidyl-1D-myo-inositol (1-16:0, 2-16:1) [Golgi membrane] -> inositol phosphomannosylinositol phosphoceramide B' (C26) [Golgi] + diglyceride (1-16:0, 2-16:1) [Golgi membrane]
   Genes: IPT1 [YDR072C]

694. inositol phosphomannosylinositol phosphoceramide B' (C26) [Golgi] SLIME rxn
   inositol phosphomannosylinositol phosphoceramide B' (C26) [Golgi] -> 0.284483 C18:0 chain [cytoplasm] + 0.396698 C26:0 chain [cytoplasm] + 1.34258 inositol phosphomannosylinositol phosphoceramide backbone [Golgi]

695. M(IP)2C transport
   inositol phosphomannosylinositol phosphoceramide B' (C26) [Golgi] <-> inositol phosphomannosylinositol phosphoceramide B' (C26) [endoplasmic reticulum]

696. inositolphosphotransferase (PI (1-16:0, 2-16:1) MIPC-B (C24))
   mannosylinositol phosphorylceramide B (C24) [Golgi] + 1-phosphatidyl-1D-myo-inositol (1-16:0, 2-16:1) [Golgi membrane] -> inositol phosphomannosylinositol phosphoceramide B (C24) [Golgi] + diglyceride (1-16:0, 2-16:1) [Golgi membrane]
   Genes: IPT1 [YDR072C]

697. inositol phosphomannosylinositol phosphoceramide B (C24) [Golgi] SLIME rxn
   inositol phosphomannosylinositol phosphoceramide B (C24) [Golgi] -> 0.284483 C18:0 chain [cytoplasm] + 0.368644 C24:0 chain [cytoplasm] + 1.31453 inositol phosphomannosylinositol phosphoceramide backbone [Golgi]

698. M(IP)2C transport
   inositol phosphomannosylinositol phosphoceramide B (C24) [Golgi] <-> inositol phosphomannosylinositol phosphoceramide B (C24) [endoplasmic reticulum]

699. inositolphosphotransferase (PI (1-16:0, 2-16:1) MIPC-B (C26))
   mannosylinositol phosphorylceramide B (C26) [Golgi] + 1-phosphatidyl-1D-myo-inositol (1-16:0, 2-16:1) [Golgi membrane] -> inositol phosphomannosylinositol phosphoceramide B (C26) [Golgi] + diglyceride (1-16:0, 2-16:1) [Golgi membrane]
   Genes: IPT1 [YDR072C]

700. inositol phosphomannosylinositol phosphoceramide B (C26) [Golgi] SLIME rxn
   inositol phosphomannosylinositol phosphoceramide B (C26) [Golgi] -> 0.284483 C18:0 chain [cytoplasm] + 0.396698 C26:0 chain [cytoplasm] + 1.34258 inositol phosphomannosylinositol phosphoceramide backbone [Golgi]

701. M(IP)2C transport
   inositol phosphomannosylinositol phosphoceramide B (C26) [Golgi] <-> inositol phosphomannosylinositol phosphoceramide B (C26) [endoplasmic reticulum]

702. inositolphosphotransferase (PI (1-16:0, 2-16:1) MIPC-C (C24))
   mannosylinositol phosphorylceramide C (C24) [Golgi] + 1-phosphatidyl-1D-myo-inositol (1-16:0, 2-16:1) [Golgi membrane] -> inositol phosphomannosylinositol phosphoceramide C (C24) [Golgi] + diglyceride (1-16:0, 2-16:1) [Golgi membrane]
   Genes: IPT1 [YDR072C]

703. inositol phosphomannosylinositol phosphoceramide C (C24) [Golgi] SLIME rxn
   inositol phosphomannosylinositol phosphoceramide C (C24) [Golgi] -> 0.284483 C18:0 chain [cytoplasm] + 0.368644 C24:0 chain [cytoplasm] + 1.33053 inositol phosphomannosylinositol phosphoceramide backbone [Golgi]

704. M(IP)2C transport
   inositol phosphomannosylinositol phosphoceramide C (C24) [Golgi] <-> inositol phosphomannosylinositol phosphoceramide C (C24) [endoplasmic reticulum]

705. inositolphosphotransferase (PI (1-16:0, 2-16:1) MIPC-C (C26))
   mannosylinositol phosphorylceramide C (C26) [Golgi] + 1-phosphatidyl-1D-myo-inositol (1-16:0, 2-16:1) [Golgi membrane] -> inositol phosphomannosylinositol phosphoceramide C (C26) [Golgi] + diglyceride (1-16:0, 2-16:1) [Golgi membrane]
   Genes: IPT1 [YDR072C]

706. inositol phosphomannosylinositol phosphoceramide C (C26) [Golgi] SLIME rxn
   inositol phosphomannosylinositol phosphoceramide C (C26) [Golgi] -> 0.284483 C18:0 chain [cytoplasm] + 0.396698 C26:0 chain [cytoplasm] + 1.35858 inositol phosphomannosylinositol phosphoceramide backbone [Golgi]

707. M(IP)2C transport
   inositol phosphomannosylinositol phosphoceramide C (C26) [Golgi] <-> inositol phosphomannosylinositol phosphoceramide C (C26) [endoplasmic reticulum]

708. inositolphosphotransferase (PI (1-16:0, 2-16:1) MIPC-D (C24))
   mannosylinositol phosphorylceramide D (C24) [Golgi] + 1-phosphatidyl-1D-myo-inositol (1-16:0, 2-16:1) [Golgi membrane] -> inositol phosphomannosylinositol phosphoceramide D (C24) [Golgi] + diglyceride (1-16:0, 2-16:1) [Golgi membrane]
   Genes: IPT1 [YDR072C]

709. inositol phosphomannosylinositol phosphoceramide D (C24) [Golgi] SLIME rxn
   inositol phosphomannosylinositol phosphoceramide D (C24) [Golgi] -> 0.284483 C18:0 chain [cytoplasm] + 0.368644 C24:0 chain [cytoplasm] + 1.34653 inositol phosphomannosylinositol phosphoceramide backbone [Golgi]

710. M(IP)2C transport
   inositol phosphomannosylinositol phosphoceramide D (C24) [Golgi] <-> inositol phosphomannosylinositol phosphoceramide D (C24) [endoplasmic reticulum]

711. inositolphosphotransferase (PI (1-16:0, 2-16:1) MIPC-D (C26))
   mannosylinositol phosphorylceramide D (C26) [Golgi] + 1-phosphatidyl-1D-myo-inositol (1-16:0, 2-16:1) [Golgi membrane] -> inositol phosphomannosylinositol phosphoceramide D (C26) [Golgi] + diglyceride (1-16:0, 2-16:1) [Golgi membrane]
   Genes: IPT1 [YDR072C]

712. inositol phosphomannosylinositol phosphoceramide D (C26) [Golgi] SLIME rxn
   inositol phosphomannosylinositol phosphoceramide D (C26) [Golgi] -> 0.284483 C18:0 chain [cytoplasm] + 0.396698 C26:0 chain [cytoplasm] + 1.37458 inositol phosphomannosylinositol phosphoceramide backbone [Golgi]

713. M(IP)2C transport
   inositol phosphomannosylinositol phosphoceramide D (C26) [Golgi] <-> inositol phosphomannosylinositol phosphoceramide D (C26) [endoplasmic reticulum]

714. IPC synthase (PI (1-16:0, 2-16:1) ceramide-1 (C24))
   ceramide-1 (C24) [Golgi] + 1-phosphatidyl-1D-myo-inositol (1-16:0, 2-16:1) [Golgi membrane] -> inositol-P-ceramide A (C24) [Golgi] + diglyceride (1-16:0, 2-16:1) [Golgi membrane]
   Genes: KEI1 [YDR367W] and AUR1 [YKL004W]

715. inositol-P-ceramide A (C24) [Golgi] SLIME rxn
   inositol-P-ceramide A (C24) [Golgi] -> 0.894264 inositol-P-ceramide backbone [Golgi] + 0.284483 C18:0 chain [cytoplasm] + 0.368644 C24:0 chain [cytoplasm]

716. IPC transport
   inositol-P-ceramide A (C24) [Golgi] <-> inositol-P-ceramide A (C24) [endoplasmic reticulum]

717. IPC synthase (PI (1-16:0, 2-16:1) ceramide-1 (C26))
   ceramide-1 (C26) [Golgi] + 1-phosphatidyl-1D-myo-inositol (1-16:0, 2-16:1) [Golgi membrane] -> inositol-P-ceramide A (C26) [Golgi] + diglyceride (1-16:0, 2-16:1) [Golgi membrane]
   Genes: KEI1 [YDR367W] and AUR1 [YKL004W]

718. inositol-P-ceramide A (C26) [Golgi] SLIME rxn
   inositol-P-ceramide A (C26) [Golgi] -> 0.922318 inositol-P-ceramide backbone [Golgi] + 0.284483 C18:0 chain [cytoplasm] + 0.396698 C26:0 chain [cytoplasm]

719. IPC transport
   inositol-P-ceramide A (C26) [Golgi] <-> inositol-P-ceramide A (C26) [endoplasmic reticulum]

720. IPC synthase (PI (1-16:0, 2-16:1) ceramide-2 (C24))
   ceramide-2 (C24) [Golgi] + 1-phosphatidyl-1D-myo-inositol (1-16:0, 2-16:1) [Golgi membrane] -> inositol-P-ceramide B (C24) [Golgi] + diglyceride (1-16:0, 2-16:1) [Golgi membrane]
   Genes: KEI1 [YDR367W] and AUR1 [YKL004W]

721. inositol-P-ceramide B (C24) [Golgi] SLIME rxn
   inositol-P-ceramide B (C24) [Golgi] -> 0.910264 inositol-P-ceramide backbone [Golgi] + 0.284483 C18:0 chain [cytoplasm] + 0.368644 C24:0 chain [cytoplasm]

722. IPC transport
   inositol-P-ceramide B (C24) [Golgi] <-> inositol-P-ceramide B (C24) [endoplasmic reticulum]

723. IPC synthase (PI (1-16:0, 2-16:1) ceramide-2 (C26))
   ceramide-2 (C26) [Golgi] + 1-phosphatidyl-1D-myo-inositol (1-16:0, 2-16:1) [Golgi membrane] -> inositol-P-ceramide B (C26) [Golgi] + diglyceride (1-16:0, 2-16:1) [Golgi membrane]
   Genes: KEI1 [YDR367W] and AUR1 [YKL004W]

724. inositol-P-ceramide B (C26) [Golgi] SLIME rxn
   inositol-P-ceramide B (C26) [Golgi] -> 0.938317 inositol-P-ceramide backbone [Golgi] + 0.284483 C18:0 chain [cytoplasm] + 0.396698 C26:0 chain [cytoplasm]

725. IPC transport
   inositol-P-ceramide B (C26) [Golgi] <-> inositol-P-ceramide B (C26) [endoplasmic reticulum]

726. IPC synthase (PI (1-16:0, 2-16:1) ceramide-4 (C24))
   ceramide-4 (C24) [Golgi] + 1-phosphatidyl-1D-myo-inositol (1-16:0, 2-16:1) [Golgi membrane] -> inositol-P-ceramide D (C24) [Golgi] + diglyceride (1-16:0, 2-16:1) [Golgi membrane]
   Genes: KEI1 [YDR367W] and AUR1 [YKL004W]

727. inositol-P-ceramide D (C24) [Golgi] SLIME rxn
   inositol-P-ceramide D (C24) [Golgi] -> 0.942262 inositol-P-ceramide backbone [Golgi] + 0.284483 C18:0 chain [cytoplasm] + 0.368644 C24:0 chain [cytoplasm]

728. IPC transport
   inositol-P-ceramide D (C24) [Golgi] <-> inositol-P-ceramide D (C24) [endoplasmic reticulum]

729. IPC synthase (PI (1-16:0, 2-16:1) ceramide-4 (C26))
   ceramide-4 (C26) [Golgi] + 1-phosphatidyl-1D-myo-inositol (1-16:0, 2-16:1) [Golgi membrane] -> inositol-P-ceramide D (C26) [Golgi] + diglyceride (1-16:0, 2-16:1) [Golgi membrane]
   Genes: KEI1 [YDR367W] and AUR1 [YKL004W]

730. inositol-P-ceramide D (C26) [Golgi] SLIME rxn
   inositol-P-ceramide D (C26) [Golgi] -> 0.970316 inositol-P-ceramide backbone [Golgi] + 0.284483 C18:0 chain [cytoplasm] + 0.396698 C26:0 chain [cytoplasm]

731. IPC transport
   inositol-P-ceramide D (C26) [Golgi] <-> inositol-P-ceramide D (C26) [endoplasmic reticulum]

732. 1-phosphatidyl-1D-myo-inositol (1-16:0, 2-16:1) transport, ER membrane-vacuolar membrane
   1-phosphatidyl-1D-myo-inositol (1-16:0, 2-16:1) [endoplasmic reticulum membrane] <-> 1-phosphatidyl-1D-myo-inositol (1-16:0, 2-16:1) [vacuolar membrane]

733. 1-phosphatidyl-1D-myo-inositol (1-16:0, 2-16:1) transport, ER membrane-cell envelope
   1-phosphatidyl-1D-myo-inositol (1-16:0, 2-16:1) [endoplasmic reticulum membrane] <-> 1-phosphatidyl-1D-myo-inositol (1-16:0, 2-16:1) [cell envelope]

734. 1-phosphatidyl-1D-myo-inositol (1-16:0, 2-16:1) transport, ER membrane-nucleus
   1-phosphatidyl-1D-myo-inositol (1-16:0, 2-16:1) [endoplasmic reticulum membrane] <-> 1-phosphatidyl-1D-myo-inositol (1-16:0, 2-16:1) [nucleus]

735. 1-phosphatidyl-1D-myo-inositol (1-16:1, 2-16:1) transport, cytoplasm-ER membrane
   1-phosphatidyl-1D-myo-inositol (1-16:1, 2-16:1) [cytoplasm] <-> 1-phosphatidyl-1D-myo-inositol (1-16:1, 2-16:1) [endoplasmic reticulum membrane]

736. 1-phosphatidyl-1D-myo-inositol (1-16:1, 2-16:1) transport, ER membrane-Golgi membrane
   1-phosphatidyl-1D-myo-inositol (1-16:1, 2-16:1) [endoplasmic reticulum membrane] <-> 1-phosphatidyl-1D-myo-inositol (1-16:1, 2-16:1) [Golgi membrane]

737. inositolphosphotransferase (PI (1-16:1, 2-16:1) MIPC-A (C24))
   mannosylinositol phosphorylceramide A (C24) [Golgi] + 1-phosphatidyl-1D-myo-inositol (1-16:1, 2-16:1) [Golgi membrane] -> inositol phosphomannosylinositol phosphoceramide A (C24) [Golgi] + diglyceride (1-16:1, 2-16:1) [Golgi membrane]
   Genes: IPT1 [YDR072C]

738. inositolphosphotransferase (PI (1-16:1, 2-16:1) MIPC-A (C26))
   mannosylinositol phosphorylceramide A (C26) [Golgi] + 1-phosphatidyl-1D-myo-inositol (1-16:1, 2-16:1) [Golgi membrane] -> inositol phosphomannosylinositol phosphoceramide A (C26) [Golgi] + diglyceride (1-16:1, 2-16:1) [Golgi membrane]
   Genes: IPT1 [YDR072C]

739. inositolphosphotransferase (PI (1-16:1, 2-16:1) MIPC-B' (C24))
   mannosylinositol phosphorylceramide B' (C24) [Golgi] + 1-phosphatidyl-1D-myo-inositol (1-16:1, 2-16:1) [Golgi membrane] -> inositol phosphomannosylinositol phosphoceramide B' (C24) [Golgi] + diglyceride (1-16:1, 2-16:1) [Golgi membrane]
   Genes: IPT1 [YDR072C]

740. inositolphosphotransferase (PI (1-16:1, 2-16:1) MIPC-B' (C26))
   mannosylinositol phosphorylceramide B' (C26) [Golgi] + 1-phosphatidyl-1D-myo-inositol (1-16:1, 2-16:1) [Golgi membrane] -> inositol phosphomannosylinositol phosphoceramide B' (C26) [Golgi] + diglyceride (1-16:1, 2-16:1) [Golgi membrane]
   Genes: IPT1 [YDR072C]

741. inositolphosphotransferase (PI (1-16:1, 2-16:1) MIPC-B (C24))
   mannosylinositol phosphorylceramide B (C24) [Golgi] + 1-phosphatidyl-1D-myo-inositol (1-16:1, 2-16:1) [Golgi membrane] -> inositol phosphomannosylinositol phosphoceramide B (C24) [Golgi] + diglyceride (1-16:1, 2-16:1) [Golgi membrane]
   Genes: IPT1 [YDR072C]

742. inositolphosphotransferase (PI (1-16:1, 2-16:1) MIPC-B (C26))
   mannosylinositol phosphorylceramide B (C26) [Golgi] + 1-phosphatidyl-1D-myo-inositol (1-16:1, 2-16:1) [Golgi membrane] -> inositol phosphomannosylinositol phosphoceramide B (C26) [Golgi] + diglyceride (1-16:1, 2-16:1) [Golgi membrane]
   Genes: IPT1 [YDR072C]

743. inositolphosphotransferase (PI (1-16:1, 2-16:1) MIPC-C (C24))
   mannosylinositol phosphorylceramide C (C24) [Golgi] + 1-phosphatidyl-1D-myo-inositol (1-16:1, 2-16:1) [Golgi membrane] -> inositol phosphomannosylinositol phosphoceramide C (C24) [Golgi] + diglyceride (1-16:1, 2-16:1) [Golgi membrane]
   Genes: IPT1 [YDR072C]

744. inositolphosphotransferase (PI (1-16:1, 2-16:1) MIPC-C (C26))
   mannosylinositol phosphorylceramide C (C26) [Golgi] + 1-phosphatidyl-1D-myo-inositol (1-16:1, 2-16:1) [Golgi membrane] -> inositol phosphomannosylinositol phosphoceramide C (C26) [Golgi] + diglyceride (1-16:1, 2-16:1) [Golgi membrane]
   Genes: IPT1 [YDR072C]

745. inositolphosphotransferase (PI (1-16:1, 2-16:1) MIPC-D (C24))
   mannosylinositol phosphorylceramide D (C24) [Golgi] + 1-phosphatidyl-1D-myo-inositol (1-16:1, 2-16:1) [Golgi membrane] -> inositol phosphomannosylinositol phosphoceramide D (C24) [Golgi] + diglyceride (1-16:1, 2-16:1) [Golgi membrane]
   Genes: IPT1 [YDR072C]

746. inositolphosphotransferase (PI (1-16:1, 2-16:1) MIPC-D (C26))
   mannosylinositol phosphorylceramide D (C26) [Golgi] + 1-phosphatidyl-1D-myo-inositol (1-16:1, 2-16:1) [Golgi membrane] -> inositol phosphomannosylinositol phosphoceramide D (C26) [Golgi] + diglyceride (1-16:1, 2-16:1) [Golgi membrane]
   Genes: IPT1 [YDR072C]

747. IPC synthase (PI (1-16:1, 2-16:1) ceramide-1 (C24))
   ceramide-1 (C24) [Golgi] + 1-phosphatidyl-1D-myo-inositol (1-16:1, 2-16:1) [Golgi membrane] -> inositol-P-ceramide A (C24) [Golgi] + diglyceride (1-16:1, 2-16:1) [Golgi membrane]
   Genes: KEI1 [YDR367W] and AUR1 [YKL004W]

748. IPC synthase (PI (1-16:1, 2-16:1) ceramide-1 (C26))
   ceramide-1 (C26) [Golgi] + 1-phosphatidyl-1D-myo-inositol (1-16:1, 2-16:1) [Golgi membrane] -> inositol-P-ceramide A (C26) [Golgi] + diglyceride (1-16:1, 2-16:1) [Golgi membrane]
   Genes: KEI1 [YDR367W] and AUR1 [YKL004W]

749. IPC synthase (PI (1-16:1, 2-16:1) ceramide-2 (C24))
   ceramide-2 (C24) [Golgi] + 1-phosphatidyl-1D-myo-inositol (1-16:1, 2-16:1) [Golgi membrane] -> inositol-P-ceramide B (C24) [Golgi] + diglyceride (1-16:1, 2-16:1) [Golgi membrane]
   Genes: KEI1 [YDR367W] and AUR1 [YKL004W]

750. IPC synthase (PI (1-16:1, 2-16:1) ceramide-2 (C26))
   ceramide-2 (C26) [Golgi] + 1-phosphatidyl-1D-myo-inositol (1-16:1, 2-16:1) [Golgi membrane] -> inositol-P-ceramide B (C26) [Golgi] + diglyceride (1-16:1, 2-16:1) [Golgi membrane]
   Genes: KEI1 [YDR367W] and AUR1 [YKL004W]

751. IPC synthase (PI (1-16:1, 2-16:1) ceramide-4 (C24))
   ceramide-4 (C24) [Golgi] + 1-phosphatidyl-1D-myo-inositol (1-16:1, 2-16:1) [Golgi membrane] -> inositol-P-ceramide D (C24) [Golgi] + diglyceride (1-16:1, 2-16:1) [Golgi membrane]
   Genes: KEI1 [YDR367W] and AUR1 [YKL004W]

752. IPC synthase (PI (1-16:1, 2-16:1) ceramide-4 (C26))
   ceramide-4 (C26) [Golgi] + 1-phosphatidyl-1D-myo-inositol (1-16:1, 2-16:1) [Golgi membrane] -> inositol-P-ceramide D (C26) [Golgi] + diglyceride (1-16:1, 2-16:1) [Golgi membrane]
   Genes: KEI1 [YDR367W] and AUR1 [YKL004W]